Cardiolipin Biosynthesis CL(a-13:0/a-15:0/a-17:0/19:0) (SMP0411950)

Organism: Mus musculus
Category: Metabolite Pathway / Metabolic

Description:
Cardiolipin (CL) is an important component of the inner mitochondrial membrane where it constitutes about 20% of the total lipid composition. It is essential for the optimal function of numerous enzymes that are involved in mitochondrial energy metabolism (Wikipedia). Cardiolipin biosynthesis occurs mainly in the mitochondria, but there also exists an alternative synthesis route for CDP-diacylglycerol that takes place in the endoplasmic reticulum. This second route may supplement this pathway. All membrane-localized enzymes are coloured dark green in the image. First, dihydroxyacetone phosphate (or glycerone phosphate) from glycolysis is used by the cytosolic enzyme glycerol-3-phosphate dehydrogenase [NAD(+)] to synthesize sn-glycerol 3-phosphate. Second, the mitochondrial outer membrane enzyme glycerol-3-phosphate acyltransferase esterifies an acyl-group to the sn-1 position of sn-glycerol 3-phosphate to form 1-acyl-sn-glycerol 3-phosphate (lysophosphatidic acid or LPA). Third, the enzyme 1-acyl-sn-glycerol-3-phosphate acyltransferase converts LPA into phosphatidic acid (PA or 1,2-diacyl-sn-glycerol 3-phosphate) by esterifying an acyl-group to the sn-2 position of the glycerol backbone. PA is then transferred to the inner mitochondrial membrane to continue cardiolipin synthesis. Fourth, magnesium-dependent phosphatidate cytidylyltransferase catalyzes the conversion of PA into CDP-diacylglycerol. Fifth, CDP-diacylglycerol--glycerol-3-phosphate 3-phosphatidyltransferase synthesizes phosphatidylglycerophosphate (PGP). Sixth, phosphatidylglycerophosphatase and protein-tyrosine phosphatase dephosphorylates PGP to form phosphatidylglycerol (PG). Last, cardiolipin synthase catalyzes the synthesis of cardiolipin by transferring a phosphatidyl group from a second CDP-diacylglycerol to PG. It requires a divalent metal cation cofactor.

Proteins:
Glycerol-3-phosphate dehydrogenase [NAD(+)], cytoplasmic (Gpd1, P13707); Glycerol-3-phosphate dehydrogenase [NAD(+)], cytoplasmic (Gpd1, Q5DTS5); 1-Acyl-sn-glycerol-3-phosphate acyltransferase epsilon (Agpat5, Q9D1E8); 1-acyl-sn-glycerol-3-phosphate acyltransferase epsilon (Agpat5, Q8CGN6); Phosphatidate cytidylyltransferase 2 (Cds2, Q99L43); Phosphatidate cytidylyltransferase 2 (Cds2, Q6NSU1); CDP-diacylglycerol--glycerol-3-phosphate 3-phosphatidyltransferase, mitochondrial (Pgs1, Q8BHF7); CDP-diacylglycerol--glycerol-3-phosphate 3-phosphatidyltransferase, mitochondrial (Pgs1, Q8R4R7); Phosphatidylglycerophosphatase and protein-tyrosine phosphatase 1 (Ptpmt1, Q66GT5); Phosphatidylglycerophosphatase and protein-tyrosine phosphatase 1 (Ptpmt1, Q9D622); Glycerol-3-phosphate acyltransferase; Cardiolipin synthase

Genes in the diagram:
Gpam, Crls1

Metabolites:
Anteisopentadecanoyl-CoA; Anteisotridecanoyl-CoA; CDP-DG(a-13:0/a-15:0); Coenzyme A; Cytidine monophosphate; Cytidine triphosphate; Dihydroxyacetone phosphate; Glycerol 3-phosphate; Hydrogen Ion; LysoPA(a-13:0/0:0); NAD; NADH; PA(a-13:0/a-15:0); PG(16:0/16:0); PGP(a-13:0/a-15:0); Phosphate; Pyrophosphate; Water

Reactions among these elements:
1. Dihydroxyacetone phosphate + NADH => Glycerol 3-phosphate + NAD; enzyme: Glycerol-3-phosphate dehydrogenase [NAD(+)], cytoplasmic (Gpd1)
2. Anteisotridecanoyl-CoA + Glycerol 3-phosphate => Coenzyme A + LysoPA(a-13:0/0:0); enzyme: Glycerol-3-phosphate acyltransferase
3. LysoPA(a-13:0/0:0) + Anteisopentadecanoyl-CoA => PA(a-13:0/a-15:0) + Coenzyme A; enzyme: 1-Acyl-sn-glycerol-3-phosphate acyltransferase epsilon
4. Cytidine triphosphate + PA(a-13:0/a-15:0) => Pyrophosphate + CDP-DG(a-13:0/a-15:0); enzyme: Phosphatidate cytidylyltransferase 2
5. CDP-DG(a-13:0/a-15:0) + Glycerol 3-phosphate => PGP(a-13:0/a-15:0) + Cytidine monophosphate; enzyme: CDP-diacylglycerol--glycerol-3-phosphate 3-phosphatidyltransferase, mitochondrial

References:
PMID 3027100, PMID 3755721, PMID 3015943, PMID 1721057, PMID 16682971, PMID 16141072